Pathway: Sulfur cycle - Volvox carteri f. nagariensis
KEGG pathway vcn01320
Organism: Volvox carteri f. nagariensis (Eukaryotes > Plants > Green algae > Chlorophyceae)
Genes are placed on KEGG's reference pathway by orthology. The organism may not use every step.
Class: Pathway map

Assimilatory sulfate reduction, plants, sulfate => H2S (module M00987, partly present):
(1) Sulfate => Adenylyl sulfate. ATP + Sulfate <=> Diphosphate + Adenylyl sulfate (R00529, EC 2.7.7.4). Catalysed by sulfate adenylyltransferase: VOLCADRAFT_81084, VOLCADRAFT_90775.
(2) Adenylyl sulfate => Sulfite. AMP + Sulfite + Glutathione disulfide <=> Adenylyl sulfate + 2 Glutathione (R05717, EC 1.8.4.9). Catalysed by adenylyl-sulfate reductase (glutathione): VOLCADRAFT_103701.
(3) Sulfite => Hydrogen sulfide. Hydrogen sulfide + 6 Oxidized ferredoxin + 3 H2O <=> Sulfite + 6 Reduced ferredoxin + 6 H+ (R00859, EC 1.8.7.1). Catalysed by sulfite reductase (ferredoxin): VOLCADRAFT_104014.

Further reactions:
  Sulfite => Hydrogen sulfide. Hydrogen sulfide + 3 NADP+ + 3 H2O <=> Sulfite + 3 NADPH + 3 H+ (R00858, EC 1.8.1.2). Catalysed by sulfite reductase (NADPH) flavoprotein alpha-component: VOLCADRAFT_86939.
  Hydrogen sulfide => L-Cysteine. O-Acetyl-L-serine + Hydrogen sulfide <=> L-Cysteine + Acetate (R00897, EC 2.5.1.47). Catalysed by cysteine synthase: VOLCADRAFT_108440, VOLCADRAFT_58530, VOLCADRAFT_79370, VOLCADRAFT_89892.

Modules complete in this genome:
  Cysteine biosynthesis, serine => cysteine (M00021)
